Histidine metabolism in Pediococcus pentosaceus (strain ATCC 25745 / 183-1w)
Subsystem of Path2Models BMID000000140538, a genome-scale metabolic model of Pediococcus pentosaceus (strain ATCC 25745 / 183-1w). It holds 1 reaction and 1 gene.
The model assigns no subsystems; reactions are grouped by the KEGG pathway of their KEGG reaction, so a group may be only a fragment of its pathway. Arrows are two-way because the pipeline did not curate directions.

reaction | equation | compartment | EC | gene rule | PMID
MNXR3098_i: Imidazole acetaldehyde:NAD+ oxidoreductase | 2 H(+) + NADH(2-) + imidazole-4-acetate <=> imidazole-4-acetaldehyde + H2O + NAD(+) | intracellular | 1.2.1.3 | MetaCyc_GI4Y_1821_MONOMER | -